Starch and sucrose metabolism in Staphylococcus aureus subsp aureus ECT R 2
Subsystem of AGORA2 Staphylococcus aureus subsp aureus ECT R 2, a genome-scale metabolic model of Staphylococcus aureus subsp aureus ECT R 2, version 2.01. It holds 5 reactions and 3 genes.

reaction | equation | compartment | EC | gene rule | PMID
FFSD: beta-fructofuranosidase | H2O + Sucrose 6-phosphate → D-Fructose + D-Glucose 6-phosphate | cytosol | 3.2.1.26 | - | -
MALT: Alpha-Glucosidase | H2O + Maltose → 2 D-glucose | cytosol | 3.2.1.20 | ECTR2_RS07220 | -
MALT6PH: maltose-6-phosphate hydrolase | H2O + Maltose 6-phosphate → D-Glucose 6-phosphate + D-glucose | cytosol | 3.2.1.122 | - | -
MALTATr: maltose O-acetyltransferase | Acetyl-CoA + Maltose ⇌ Acetyl-maltose + CoA | cytosol | 2.3.1.79 | ECTR2_RS12865 | -
TRE6PH: trehalose-6-phosphate hydrolase | H2O + alpha,alpha-Trehalose 6-phosphate → D-Glucose 6-phosphate + D-glucose | cytosol | 3.2.1.93 | ECTR2_RS02160 | -